Lu2019 - Genome scale metabolic model for Saccharomyces cerevisiae - yeastGEM8.5.0 (BioModels BIOMD0000001063): Transport reactions (part 11 of 11)
Organism: Saccharomyces cerevisiae
1441 reactions and 267 genes.
The model assigns no subsystems; reactions are grouped by the KEGG pathway of their KEGG reaction, so a group may be only a fragment of its pathway.

1307. ala-L-asp-L transport via proton symport (r_4431)
   H+ [cytoplasm] + Ala-Asp [cytoplasm] ⇌ H+ [vacuole] + Ala-Asp [vacuole]
   Note: added after the Biolog update (PR #149); seed:rxn12628;Ala-Asp_N Source

1308. 2',3'-Cyclic CMP transport in via proton symport (r_4389)
   H+ [extracellular] + 2',3'-cyclic CMP [extracellular] ⇌ H+ [cytoplasm] + 2',3'-cyclic CMP [cytoplasm]
   Note: added after the Biolog update (PR #149); seed:rxn11401;2',3'-cyclic CMP_P Source

1309. Methanol diffusion (r_4391)
   methanol [cytoplasm] → methanol [extracellular]
   Note: added after the Biolog update (PR #149); rhea:34871;methyl alpha-D-glucopyranoside_C Source

1310. alpha-Methyl-D-glucoside transport via proton symport (r_4392)
   H+ [extracellular] + methyl alpha-D-glucopyranoside [extracellular] ⇌ H+ [cytoplasm] + methyl alpha-D-glucopyranoside [cytoplasm]
   Note: added after the Biolog update (PR #149); seed:rxn12524;methyl alpha-D-glucopyranoside_C Source | MetaNetX ID curated (PR #220)

1311. D-tagatose uptake via diffusion (r_4395)
   D-tagatose [extracellular] ⇌ D-tagatose [cytoplasm]
   Genes: HXT15 or HXT7 or HXT6 or HXT3 or HXT13 or HXT10 or HXT4 or HXT1 or HXT5 or HXT8 or HXT9 or HXT16 or HXT2 or HXT17 or HXT11
   Note: added after the Biolog update (PR #149); D-tagatose_C Source

1312. Ala-Gln transport via proton symport (r_4398)
   H+ [extracellular] + Ala-Gln [extracellular] ⇌ H+ [cytoplasm] + Ala-Gln [cytoplasm]
   Genes: DAL5 or PTR2
   Note: added after the Biolog update (PR #149); seed:rxn12568;Ala-Gln_N Source

1313. Ala-Gln transport via proton symport (r_4426)
   H+ [cytoplasm] + Ala-Gln [cytoplasm] ⇌ H+ [vacuole] + Ala-Gln [vacuole]
   Note: added after the Biolog update (PR #149); seed:rxn12568;Ala-Gln_N Source

1314. Ala-Thr transport via proton symport (extracellular to cytosol) (r_4402)
   H+ [extracellular] + Ala-Thr [extracellular] ⇌ H+ [cytoplasm] + Ala-Thr [cytoplasm]
   Genes: DAL5 or PTR2
   Note: added after the Biolog update (PR #149); Ala-Thr_N Source

1315. Ala-Thr transport via proton symport (r_4401)
   H+ [cytoplasm] + Ala-Thr [cytoplasm] ⇌ H+ [vacuole] + Ala-Thr [vacuole]
   Note: added after the Biolog update (PR #149); Ala-Thr_N Source

1316. Gly-Asn transport via proton symport (extracellular to cytosol) (r_4404)
   H+ [extracellular] + Gly-Asn [extracellular] ⇌ H+ [cytoplasm] + Gly-Asn [cytoplasm]
   Genes: DAL5 or PTR2
   Note: added after the Biolog update (PR #149); Gly-Asn_N Source

1317. Gly-Asn transport via proton symport (r_4479)
   H+ [cytoplasm] + Gly-Asn [cytoplasm] ⇌ H+ [vacuole] + Gly-Asn [vacuole]
   Note: added after the Biolog update (PR #149); Gly-Asn_N Source

1318. glycerol 1-phosphate transport (r_4405)
   glycerol 1-phosphate [extracellular] ⇌ glycerol 1-phosphate [cytoplasm]
   Note: added after the Biolog update (PR #149); glycerol 1-phosphate_P Source

1319. D-O-Phosphoserine transport in/out via proton symport (r_4406)
   H+ [extracellular] + O-phosphonatooxy-D-serine(2-) [extracellular] ⇌ H+ [cytoplasm] + O-phosphonatooxy-D-serine(2-) [cytoplasm]
   Note: added after the Biolog update (PR #149); seed:rxn05639;O-phosphonatooxy-D-serine(2-)_P Source

1320. L-alanyl-L-glutamate transport in via proton symport (r_4408)
   H+ [extracellular] + Ala-Glu [extracellular] ⇌ H+ [cytoplasm] + Ala-Glu [cytoplasm]
   Genes: DAL5 or PTR2
   Note: added after the Biolog update (PR #149); rhea:35131;Ala-Glu_N Source

1321. L-alanyl-L-glutamate transport in via proton symport (r_4399)
   H+ [cytoplasm] + Ala-Glu [cytoplasm] ⇌ H+ [vacuole] + Ala-Glu [vacuole]
   Note: added after the Biolog update (PR #149); rhea:35131;Ala-Glu_N Source

1322. L-Cysteate transport via proton symport (r_4419)
   H+ [extracellular] + L-cysteate [extracellular] ⇌ H+ [cytoplasm] + L-cysteate [cytoplasm]
   Note: added after the Biolog update (PR #149); seed:rxn12602;L-cysteate_S Source

1323. 2-Hydroxyethanesulfonate transport via proton symport (r_4421)
   H+ [extracellular] + 2-hydroxyethane-1-sulfonate [extracellular] ⇌ H+ [cytoplasm] + 2-hydroxyethane-1-sulfonate [cytoplasm]
   Note: added after the Biolog update (PR #149); seed:rxn12535;2-hydroxyethane-1-sulfonate_S Source

1324. 3-Oxalomalate transport via proton symport (r_4422)
   H+ [extracellular] + 3-oxalomalate(3-) [extracellular] ⇌ H+ [cytoplasm] + 3-oxalomalate(3-) [cytoplasm]
   Note: added after the Biolog update (PR #149); seed:rxn12545;3-oxalomalate(3-)_C Source

1325. Gly-Gln transport via proton symport (r_4424)
   H+ [extracellular] + Gly-Gln [extracellular] ⇌ H+ [cytoplasm] + Gly-Gln [cytoplasm]
   Genes: DAL5 or PTR2
   Note: added after the Biolog update (PR #149); seed:rxn12555;Gly-Gln_N Source

1326. Gly-Gln transport via proton symport (r_4425)
   H+ [cytoplasm] + Gly-Gln [cytoplasm] ⇌ H+ [vacuole] + Gly-Gln [vacuole]
   Note: added after the Biolog update (PR #149); seed:rxn12555;Gly-Gln_N Source

1327. N-Acetylmethionine transport via proton symport (r_4427)
   H+ [extracellular] + N(alpha)-acetyl-L-methionine [extracellular] ⇌ H+ [cytoplasm] + N(alpha)-acetyl-L-methionine [cytoplasm]
   Note: added after the Biolog update (PR #149); seed:rxn12570;N(alpha)-acetyl-L-methionine_S Source

1328. Phosphotyrosine transport via proton symport (r_4428)
   H+ [extracellular] + O(4)-phospho-L-tyrosine [extracellular] ⇌ H+ [cytoplasm] + O(4)-phospho-L-tyrosine [cytoplasm]
   Note: added after the Biolog update (PR #149); seed:rxn12580;O(4)-phospho-L-tyrosine_P Source

1329. Ala-His transport via proton symport (r_4429)
   H+ [extracellular] + Ala-His [extracellular] ⇌ H+ [cytoplasm] + Ala-His [cytoplasm]
   Genes: DAL5 or PTR2
   Note: added after the Biolog update (PR #149); seed:rxn12594;Ala-His_N Source

1330. Ala-His transport via proton symport (r_4430)
   H+ [cytoplasm] + Ala-His [cytoplasm] ⇌ H+ [vacuole] + Ala-His [vacuole]
   Note: added after the Biolog update (PR #149); seed:rxn12594;Ala-His_N Source

1331. thymidine 3-monophosphate transport (r_4433)
   thymidine 3'-monophosphate [extracellular] ⇌ thymidine 3'-monophosphate [cytoplasm]
   Note: added after the Biolog update (PR #149); thymidine 3'-monophosphate_P Source

1332. thymidine 5-monophosphate transport (r_4434)
   thymidine 5'-monophosphate [extracellular] ⇌ thymidine 5'-monophosphate [cytoplasm]
   Note: added after the Biolog update (PR #149); thymidine 5'-monophosphate_P Source

1333. Gly-Glu transport via proton symport (extracellular to cytosol) (r_4437)
   H+ [extracellular] + Gly-Glu [extracellular] ⇌ H+ [cytoplasm] + Gly-Glu [cytoplasm]
   Genes: DAL5 or PTR2
   Note: added after the Biolog update (PR #149); Gly-Glu_N Source

1334. Gly-Glu transport via proton symport (cytosol to vacuole) (r_4438)
   H+ [cytoplasm] + Gly-Glu [cytoplasm] ⇌ H+ [vacuole] + Gly-Glu [vacuole]
   Note: added after the Biolog update (PR #149); Gly-Glu_N Source

1335. 23cGMP transport via diffusion (extracellular to periplasm) (r_4443)
   2',3'-cyclic GMP [extracellular] ⇌ 2',3'-cyclic GMP [cytoplasm]
   Note: added after the Biolog update (PR #149); seed:rxn07927;2',3'-cyclic GMP_P Source

1336. D-Glycerate 2-phosphate transport in/out via proton symport (r_4444)
   H+ [extracellular] + 2-phospho-D-glyceric acid [extracellular] ⇌ 2-phospho-D-glyceric acid [cytoplasm] + H+ [cytoplasm]
   Note: added after the Biolog update (PR #149); seed:rxn05474;2-phospho-D-glyceric acid_P Source

1337. 3-Phospho-D-glycerate transport in/out via proton symport (r_4445)
   H+ [extracellular] + 3-phosphonato-D-glycerate(3-) [extracellular] ⇌ 3-phosphonato-D-glycerate(3-) [cytoplasm] + H+ [cytoplasm]
   Note: added after the Biolog update (PR #149); seed:rxn05479;3-phosphonato-D-glycerate(3-)_P Source

1338. D-glucose 1-phosphate transport via diffusion (r_4446)
   D-glucose 1-phosphate [extracellular] ⇌ D-glucose 1-phosphate [cytoplasm]
   Note: added after the Biolog update (PR #149); seed:rxn08545;D-glucose 1-phosphate_P Source

1339. carbamoyl phosphate nuclear transport via diffusion (r_4447)
   carbamoyl phosphate [extracellular] ⇌ carbamoyl phosphate [cytoplasm]
   Note: added after the Biolog update (PR #149); seed:rxn09823;carbamoyl phosphate_P Source

1340. Met-Ala transport via proton symport (extracellular to cytosol) (r_4448)
   H+ [extracellular] + Met-Ala [extracellular] ⇌ H+ [cytoplasm] + Met-Ala [cytoplasm]
   Genes: DAL5 or PTR2
   Note: added after the Biolog update (PR #149); Met-Ala_N Source

1341. Met-Ala transport via proton symport (cytosol to vacuole) (r_4449)
   H+ [cytoplasm] + Met-Ala [cytoplasm] ⇌ H+ [vacuole] + Met-Ala [vacuole]
   Note: added after the Biolog update (PR #149); Met-Ala_N Source

1342. O-Phospho-L-serine transport in via proton symport (r_4450)
   H+ [extracellular] + 3-phospho-serine [extracellular] ⇌ 3-phospho-serine [cytoplasm] + H+ [cytoplasm]
   Note: added after the Biolog update (PR #149); seed:rxn05640;3-phospho-serine_P Source

1343. myo-inositol phosphate transport via diffusion (extracellular to periplasm) (r_4452)
   myo-inositol hexakisphosphate [extracellular] ⇌ myo-inositol hexakisphosphate [cytoplasm]
   Note: added after the Biolog update (PR #149); seed:rxn08925;myo-inositol hexakisphosphate_P Source

1344. inositol hexakisphosphate transport (r_1849)
   myo-inositol hexakisphosphate [cytoplasm] ⇌ myo-inositol hexakisphosphate [nucleus]

1345. D-glucose 6-phosphate transport (r_4453)
   D-glucose 6-phosphate [extracellular] ⇌ D-glucose 6-phosphate [cytoplasm]
   Note: added after the Biolog update (PR #149); bigg:G6Ptex;D-glucose 6-phosphate_P Source | MetaNetX ID curated (PR #220)

1346. Mannose 6-phosphate transport via diffusion (extracellular to periplasm) (r_4456)
   D-mannose 6-phosphate [extracellular] ⇌ D-mannose 6-phosphate [cytoplasm]
   Note: added after the Biolog update (PR #149); seed:rxn08880;D-mannose 6-phosphate_P Source

1347. D-mannose 6-phosphate transport (r_4620)
   D-mannose 6-phosphate [cytoplasm] ⇌ D-mannose 6-phosphate [vacuole]
   Note: added after Gapfilling (PR #185); seed:rxn08880; unknown transporter

1348. O-Phosphoryl-Ethanolamine transport in via proton symport (r_4457)
   H+ [extracellular] + O-phosphoethanolamine [extracellular] ⇌ H+ [cytoplasm] + O-phosphoethanolamine [cytoplasm]
   Genes: DNF2
   Note: added after the Biolog update (PR #149); seed:rxn05716;O-phosphoethanolamine_P Source

1349. O-phosphoethanolamine transport (r_4606)
   H+ [cytoplasm] + O-phosphoethanolamine [cytoplasm] ⇌ H+ [endoplasmic reticulum] + O-phosphoethanolamine [endoplasmic reticulum]
   Note: added after Gapfilling (PR #185); seed:rxn05716; unknown transporter

1350. 6-Phospho-D-gluconate transport in/out via proton symport (r_4458)
   H+ [extracellular] + 6-phospho-D-gluconate [extracellular] ⇌ 6-phospho-D-gluconate [cytoplasm] + H+ [cytoplasm]
   Note: added after the Biolog update (PR #149); seed:rxn05482;6-phospho-D-gluconate_P Source

1351. MAN1P transport in/out via proton symport (r_4459)
   H+ [extracellular] + D-mannose 1-phosphate [extracellular] ⇌ D-mannose 1-phosphate [cytoplasm] + H+ [cytoplasm]
   Note: added after the Biolog update (PR #149); seed:rxn05609;D-mannose 1-phosphate_P Source

1352. Pyrophosphate transport in via proton symport (r_4460)
   2 H+ [extracellular] + diphosphate [extracellular] ⇌ diphosphate [cytoplasm] + 2 H+ [cytoplasm]
   Note: added after the Biolog update (PR #149); seed:rxn11395;diphosphate_P Source

1353. Choline phosphate intracellular transport (r_4461)
   choline phosphate [extracellular] ⇌ choline phosphate [cytoplasm]
   Note: added after the Biolog update (PR #149); choline phosphate_P Source

1354. thiosulfate transport (r_4462)
   thiosulfate [extracellular] ⇌ thiosulfate [cytoplasm]
   Note: added after the Biolog update (PR #149); rhea:32807;thiosulfate_S Source

1355. thiosulfate transport (r_4625)
   thiosulfate [cytoplasm] ⇌ thiosulfate [mitochondrion]
   Note: added after Gapfilling (PR #185); rhea:32807; unknown transporter

1356. AMP transport in/out via proton symport (r_4463)
   H+ [extracellular] + AMP [extracellular] ⇌ AMP [cytoplasm] + H+ [cytoplasm]
   Note: added after the Biolog update (PR #149); seed:rxn05497;AMP_P Source

1357. 23cAMP transport via diffusion (extracellular to periplasm) (r_4464)
   2',3'-cyclic AMP [extracellular] ⇌ 2',3'-cyclic AMP [cytoplasm]
   Note: added after the Biolog update (PR #149); seed:rxn07925;2',3'-cyclic AMP_P Source

1358. Adenosine- 2'-Monophosphate transport in via proton symport (r_4465)
   H+ [extracellular] + adenosine 2'-phosphate [extracellular] ⇌ adenosine 2'-phosphate [cytoplasm] + H+ [cytoplasm]
   Note: added after the Biolog update (PR #149); seed:rxn05721;CMP_P Source

1359. CMP transport in/out via proton symport (r_4466)
   H+ [extracellular] + CMP [extracellular] ⇌ CMP [cytoplasm] + H+ [cytoplasm]
   Note: added after the Biolog update (PR #149); seed:rxn05525;CMP_P Source

1360. D-glucosamine transport via diffusion (extracellular to periplasm) (r_4467)
   D-Glucosamine [extracellular] ⇌ D-Glucosamine [cytoplasm]
   Note: added after the Biolog update (PR #149); seed:rxn08593;D-Glucosamine_C Source

1361. 2-deoxy-D-ribose transport (r_4468)
   2-deoxy-D-ribose [extracellular] ⇌ 2-deoxy-D-ribose [cytoplasm]
   Genes: HXT7 or HXT4
   Note: added after the Biolog update (PR #149); 2-deoxy-D-ribose_C Source

1362. L-Citrulline transport in via proton symport (r_4469)
   H+ [extracellular] + L-citrulline [extracellular] ⇌ H+ [cytoplasm] + L-citrulline [cytoplasm]
   Genes: GAP1
   Note: added after the Biolog update (PR #149); seed:rxn05674;L-citrulline_N Source

1363. Dihydroxyacetone transport via facilitated diffusion (r_4470)
   glycerone [extracellular] ⇌ glycerone [cytoplasm]
   Note: added after the Biolog update (PR #149); seed:rxn05532;glycerone_C Source

1364. Ala-Leu transport via proton symport (extracellular to cytosol) (r_4471)
   H+ [extracellular] + Ala-Leu [extracellular] ⇌ H+ [cytoplasm] + Ala-Leu [cytoplasm]
   Genes: DAL5 or PTR2
   Note: added after the Biolog update (PR #149); Ala-Leu_N Source

1365. Ala-Leu transport via proton symport (cytosol to vacuole) (r_4472)
   H+ [cytoplasm] + Ala-Leu [cytoplasm] ⇌ H+ [vacuole] + Ala-Leu [vacuole]
   Note: added after the Biolog update (PR #149); Ala-Leu_N Source

1366. L-alanylglycine transport via proton antiport (r_4473)
   H+ [extracellular] + Ala-Gly [extracellular] ⇌ H+ [cytoplasm] + Ala-Gly [cytoplasm]
   Genes: DAL5 or PTR2
   Note: added after the Biolog update (PR #149); seed:rxn12625;Ala-Gly_N Source

1367. L-alanylglycine transport via proton antiport (r_4474)
   H+ [cytoplasm] + Ala-Gly [cytoplasm] ⇌ H+ [vacuole] + Ala-Gly [vacuole]
   Note: added after the Biolog update (PR #149); seed:rxn12625;Ala-Gly_N Source

1368. N-acetyl-L-glutamate transport (r_4475)
   N-acetyl-L-glutamate [extracellular] ⇌ N-acetyl-L-glutamate [cytoplasm]
   Note: added after the Biolog update (PR #149); N-acetyl-L-glutamate_N Source

1369. N-acetyl-L-glutamate transport (r_4476)
   N-acetyl-L-glutamate [cytoplasm] ⇌ N-acetyl-L-glutamate [mitochondrion]
   Note: added after the Biolog update (PR #149); N-acetyl-L-glutamate_N Source

1370. Lipoamide transport via proton symport (r_4477)
   H+ [extracellular] + lipoamide [extracellular] ⇌ H+ [cytoplasm] + lipoamide [cytoplasm]
   Note: added after the Biolog update (PR #149); seed:rxn12577;lipoamide_S Source

1371. L-methionine S-oxide transport via diffusion (extracellular) (r_4478)
   L-Methionine S-oxide [extracellular] ⇌ L-Methionine S-oxide [cytoplasm]
   Note: added after the Biolog update (PR #149); seed:rxn08915;L-Methionine S-oxide_S Source

1372. Cysteamine transport via proton antiport (r_4480)
   H+ [extracellular] + cysteamine [extracellular] ⇌ H+ [cytoplasm] + cysteamine [cytoplasm]
   Note: added after the Biolog update (PR #149); seed:rxn12622;cysteamine S-phosphate_P Source

1373. Acetoacetate transport via diffusion (r_4493)
   acetoacetate [extracellular] ⇌ acetoacetate [cytoplasm]
   Genes: AQR1
   Note: added after the Biolog update (PR #149); rhea:29751;acetoacetate_C Source

1374. Ca(2+) transport (r_4587)
   H+ [extracellular] + Ca(2+) [extracellular] ⇌ H+ [cytoplasm] + Ca(2+) [cytoplasm]
   Genes: SMF1
   Note: added for BiomassUpdate (PR #174)

1375. Calcium-transporting ATPase 2 (EC 3.6.3.8) (Vacuolar Ca(2+)-ATPase) (r_4237)
   H2O [vacuole] + Ca(2+) [cytoplasm] + ATP [vacuole] → H+ [vacuole] + phosphate [vacuole] + Ca(2+) [vacuole] + ADP [vacuole]
   Genes: PMC1
   Note: added after new annotation (PR #142)

1376. Calcium-transporting ATPase 2 (EC 3.6.3.8) (Golgi Ca(2+)-ATPase) (r_4238)
   H2O [Golgi] + Ca(2+) [cytoplasm] + ATP [Golgi] → H+ [Golgi] + phosphate [Golgi] + Ca(2+) [Golgi] + ADP [Golgi]
   Genes: PMR1
   Note: added after new annotation (PR #142)

1377. Cu2(+) transport (r_4589)
   H+ [extracellular] + Cu2(+) [extracellular] ⇌ H+ [cytoplasm] + Cu2(+) [cytoplasm]
   Genes: SMF1
   Note: added for BiomassUpdate (PR #174)

1378. Copper-transporting ATPase (EC 3.6.3.54) (Cu(2+)-ATPase) (r_4334)
   ATP [cytoplasm] + H2O [cytoplasm] + Cu2(+) [cytoplasm] → ADP [cytoplasm] + H+ [cytoplasm] + phosphate [cytoplasm] + Cu2(+) [Golgi]
   Genes: CCC2
   Note: added after new annotation (PR #142)

1379. Mn(2+) transport (r_4590)
   H+ [extracellular] + Mn(2+) [extracellular] ⇌ H+ [cytoplasm] + Mn(2+) [cytoplasm]
   Genes: ALR1
   Note: added for BiomassUpdate (PR #174)

1380. Manganese-transporting ATPase 1 (EC 3.6.3.-) (r_4181)
   ATP [cytoplasm] + H2O [cytoplasm] + Mn(2+) [cytoplasm] ⇌ ADP [cytoplasm] + H+ [cytoplasm] + phosphate [cytoplasm] + Mn(2+) [endoplasmic reticulum]
   Genes: SPF1
   Note: added after new annotation (PR #142)

1381. Zn(2+) transport (r_4591)
   H+ [extracellular] + Zn(2+) [extracellular] ⇌ H+ [cytoplasm] + Zn(2+) [cytoplasm]
   Genes: ZRT1 or ZRT2
   Note: added for BiomassUpdate (PR #174)

1382. Zinc transporter YKE4 (r_4194)
   Zn(2+) [cytoplasm] ⇌ Zn(2+) [endoplasmic reticulum]
   Genes: YKE4
   Note: added after new annotation (PR #142)

1383. Mg(2+) transport (r_4592)
   H+ [extracellular] + Mg(2+) [extracellular] ⇌ H+ [cytoplasm] + Mg(2+) [cytoplasm]
   Genes: HIP1 or ALR1
   Note: added for BiomassUpdate (PR #174)

1384. Magnesium transporter MRS2, mitochondrial (RNA-splicing protein MRS2) (r_4327)
   Mg(2+) [cytoplasm] ⇌ Mg(2+) [mitochondrion]
   Genes: MRS2 or MFM1
   Note: added after new annotation (PR #142)

1385. 3-(4-hydroxyphenyl)pyruvate transport (r_4601)
   3-(4-hydroxyphenyl)pyruvate [cytoplasm] + H+ [cytoplasm] ⇌ 3-(4-hydroxyphenyl)pyruvate [peroxisome] + H+ [peroxisome]
   Note: added after Gapfilling (PR #185); seed:rxn09802; unknown transporter

1386. acetate transport (r_4602)
   acetate [cytoplasm] ⇌ acetate [endoplasmic reticulum]
   Note: added after Gapfilling (PR #185); rhea:27814; unknown transporter

1387. ADP-ribose transport (r_4603)
   ADP-ribose [cytoplasm] ⇌ ADP-ribose [nucleus]
   Note: added after Gapfilling (PR #185); unknown transporter

1388. farnesyl diphosphate transport (r_4604)
   farnesyl diphosphate [cytoplasm] ⇌ farnesyl diphosphate [lipid particle]
   Note: added after Gapfilling (PR #185); seed:rxn13290; unknown transporter

1389. phosphate transport (r_4607)
   phosphate [cytoplasm] ⇌ phosphate [Golgi]
   Note: added after Gapfilling (PR #185); rhea:32823; unknown transporter

1390. propionyl-CoA transport (r_4608)
   ATP [cytoplasm] + H2O [cytoplasm] + propionyl-CoA [cytoplasm] → ADP [mitochondrion] + H+ [mitochondrion] + phosphate [mitochondrion] + propionyl-CoA [mitochondrion]
   Note: added after Gapfilling (PR #185); unknown transporter

1391. propionyl-CoA transport, mitochondrial (r_4681)
   propionyl-CoA [peroxisome] ⇌ propionyl-CoA [mitochondrion]
   Note: added for FA ester pathways (PR #190)

1392. UDP transport (r_4609)
   UDP [cytoplasm] ⇌ UDP [Golgi]
   Note: added after Gapfilling (PR #185); unknown transporter

1393. UDP transport (r_4610)
   UDP [cytoplasm] ⇌ UDP [nucleus]
   Note: added after Gapfilling (PR #185); unknown transporter

1394. TRX1 disulphide transport (r_4612)
   TRX1 disulphide [cytoplasm] ⇌ TRX1 disulphide [nucleus]
   Note: added after Gapfilling (PR #185); seed:rxn13406; unknown transporter

1395. (R)-acetoin transport (r_4614)
   (R)-acetoin [cytoplasm] + H+ [cytoplasm] ⇌ H+ [nucleus] + (R)-acetoin [nucleus]
   Note: added after Gapfilling (PR #185); unknown transporter

1396. ATP transport (r_4619), EC 2.7.4.6
   ATP [cytoplasm] + ADP [vacuole] ⇌ ADP [cytoplasm] + ATP [vacuole]
   Note: added after Gapfilling (PR #185); rhea:34999; unknown transporter

1397. O-acetyl-L-serine transport (r_4621)
   O-acetyl-L-serine [cytoplasm] ⇌ O-acetyl-L-serine [mitochondrion]
   Note: added after Gapfilling (PR #185); rhea:29659;unknown transporter

1398. hydrogen sulfide transport (r_4622)
   hydrogen sulfide [cytoplasm] ⇌ hydrogen sulfide [mitochondrion]
   Note: added after Gapfilling (PR #185); seed:rxn08689; unknown transporter

1399. L-cysteinylglycine transport (r_4623)
   H+ [cytoplasm] + L-cysteinylglycine [cytoplasm] ⇌ H+ [mitochondrion] + L-cysteinylglycine [mitochondrion]
   Note: added after Gapfilling (PR #185); seed:rxn05529; unknown transporter

1400. ATP transport (r_4624), EC 2.7.4.6
   ATP [cytoplasm] + ADP [endoplasmic reticulum membrane] ⇌ ADP [cytoplasm] + ATP [endoplasmic reticulum membrane]
   Note: added after Gapfilling (PR #185); rhea:34999; unknown transporter

1401. sulphite transport (r_4626)
   sulphite [cytoplasm] ⇌ sulphite [mitochondrion]
   Note: added after Gapfilling (PR #185); seed:rxn09260; unknown transporter

1402. UDP-D-glucose transport (r_4627)
   UDP-D-glucose [cytoplasm] ⇌ UDP-D-glucose [endoplasmic reticulum]
   Note: added after Gapfilling (PR #185); seed:rxn09353; unknown transporter

1403. ethyl hexanoate transport, mitochondrial (r_4634)
   ethyl hexanoate [mitochondrion] ⇌ ethyl hexanoate [cytoplasm]
   Note: added for FA ester pathways (PR #190)

1404. ethyl hexanoate transport (r_4639)
   ethyl hexanoate [cytoplasm] ⇌ ethyl hexanoate [extracellular]
   Note: added for FA ester pathways (PR #190)

1405. ethyl octanoate transport, mitochondrial (r_4635)
   ethyl octanoate [mitochondrion] ⇌ ethyl octanoate [cytoplasm]
   Note: added for FA ester pathways (PR #190)

1406. ethyl octanoate transport (r_4640)
   ethyl octanoate [cytoplasm] ⇌ ethyl octanoate [extracellular]
   Note: added for FA ester pathways (PR #190)

1407. ethyl butanoate transport, mitochondrial (r_4636)
   ethyl butanoate [mitochondrion] ⇌ ethyl butanoate [cytoplasm]
   Note: added for FA ester pathways (PR #190)

1408. ethyl butanoate transport (r_4641)
   ethyl butanoate [cytoplasm] ⇌ ethyl butanoate [extracellular]
   Note: added for FA ester pathways (PR #190)

1409. hexyl acetate transport, mitochondrial (r_4637)
   hexyl acetate [mitochondrion] → hexyl acetate [cytoplasm]
   Note: added for FA ester pathways (PR #190)

1410. hexyl acetate transport (r_4642)
   hexyl acetate [cytoplasm] → hexyl acetate [extracellular]
   Note: added for FA ester pathways (PR #190)

1411. ethyl decanoate transport, mitochondrial (r_4638)
   ethyl decanoate [mitochondrion] → ethyl decanoate [cytoplasm]
   Note: added for FA ester pathways (PR #190)

1412. ethyl decanoate transport (r_4643)
   ethyl decanoate [cytoplasm] → ethyl decanoate [extracellular]
   Note: added for FA ester pathways (PR #190)

1413. ethyl acetate transport, mitochondrial (r_4650)
   ethyl acetate [mitochondrion] → ethyl acetate [cytoplasm]
   Note: added for FA ester pathways (PR #190)

1414. acetic ester transport (r_1107)
   ethyl acetate [cytoplasm] → ethyl acetate [extracellular]
   Evidence: PMID 10653746

1415. 1-propyl alcohol transport, mitochondrial (r_4655)
   propanol [mitochondrion] ⇌ propanol [cytoplasm]
   Note: added for FA ester pathways (PR #190)

1416. 1-propyl alcohol transport, cytosol (r_4657)
   propanol [cytoplasm] ⇌ propanol [extracellular]
   Note: added for FA ester pathways (PR #190)

1417. propanal transport, cytosol (r_4656)
   propanal [cytoplasm] ⇌ propanal [extracellular]
   Note: added for FA ester pathways (PR #190)

1418. methionol transport, mitochondrial (r_4664)
   methionol [mitochondrion] ⇌ methionol [cytoplasm]
   Note: added for FA ester pathways (PR #190)

1419. methionol transport, cytosol (r_4666)
   methionol [cytoplasm] ⇌ methionol [extracellular]
   Note: added for FA ester pathways (PR #190)

1420. methional transport, cytosol (r_4665)
   methional [cytoplasm] ⇌ methional [extracellular]
   Note: added for FA ester pathways (PR #190)

1421. tyrosol transport, mitochondrial (r_4673)
   tyrosol [mitochondrion] ⇌ tyrosol [cytoplasm]
   Note: added for FA ester pathways (PR #190)

1422. tyrosol transport, cytosol (r_4675)
   tyrosol [cytoplasm] ⇌ tyrosol [extracellular]
   Note: added for FA ester pathways (PR #190)

1423. (4-hydroxyphenyl)acetaldehyde transport, cytosol (r_4674)
   (4-hydroxyphenyl)acetaldehyde [cytoplasm] ⇌ (4-hydroxyphenyl)acetaldehyde [extracellular]
   Note: added for FA ester pathways (PR #190)

1424. butyryl-CoA transport, mitochondrial (r_4682)
   butanoyl-CoA [peroxisome] ⇌ butanoyl-CoA [mitochondrion]
   Note: added for FA ester pathways (PR #190)

1425. hexanoyl-CoA transport, mitochondrial (r_4683)
   hexanoyl-CoA [peroxisome] ⇌ hexanoyl-CoA [mitochondrion]
   Note: added for FA ester pathways (PR #190)

1426. octanoyl-CoA transport, mitochondrial (r_4684)
   octanoyl-CoA [peroxisome] ⇌ octanoyl-CoA [mitochondrion]
   Note: added for FA ester pathways (PR #190)

1427. decanoyl-CoA transport, mitochondrial (r_4685)
   decanoyl-CoA [peroxisome] ⇌ decanoyl-CoA [mitochondrion]
   Note: added for FA ester pathways (PR #190)

1428. propionate transport, cytosol (r_4686)
   propionate [peroxisome] ⇌ propionate [cytoplasm]
   Note: added for FA ester pathways (PR #190)

1429. tyrosyl acetate transport (r_4688)
   tyrosyl acetate [cytoplasm] → tyrosyl acetate [extracellular]
   Note: added for FA ester pathways (PR #190)

1430. methionyl acetate transport (r_4691)
   methionyl acetate [cytoplasm] → methionyl acetate [extracellular]
   Note: added for FA ester pathways (PR #190)

1431. propyl acetate transport (r_4694)
   propyl acetate [cytoplasm] → propyl acetate [extracellular]
   Note: added for FA ester pathways (PR #190)

1432. ethyl propionate transport, mitochondrial (r_4697)
   ethyl propionate [mitochondrion] ⇌ ethyl propionate [cytoplasm]
   Note: added for FA ester pathways (PR #190)

1433. ethyl propionate transport (r_4698)
   ethyl propionate [cytoplasm] → ethyl propionate [extracellular]
   Note: added for FA ester pathways (PR #190)

1434. deoxyhypusine synthase, cytosolic/mitochondrial (r_0331), EC 2.5.1.46
   H2O [cytoplasm] + spermidine [cytoplasm] + ubiquinone-6 [mitochondrion] → 4-aminobutanal [cytoplasm] + trimethylenediamine [cytoplasm] + ubiquinol-6 [mitochondrion]
   Genes: DYS1

1435. 4-aminobutanal transport (r_1607)
   4-aminobutanal [cytoplasm] ⇌ 4-aminobutanal [mitochondrion]

1436. putrescine excretion (r_1250)
   putrescine [cytoplasm] → putrescine [extracellular]
   Genes: TPO5
   Evidence: PMID 15668236 Closed in the default model.

1437. putrescine transport (r_1251)
   H+ [cytoplasm] + putrescine [extracellular] ⇌ H+ [extracellular] + putrescine [cytoplasm]
   Genes: TPO1 or TPO4
   Evidence: PMID 9920864

1438. putrescine transport (r_1252)
   H+ [vacuole] + putrescine [cytoplasm] ⇌ H+ [cytoplasm] + putrescine [vacuole]
   Genes: TPO1 or TPO4
   Evidence: PMID 11171066

1439. spermidine excretion (r_1259)
   spermidine [cytoplasm] → spermidine [extracellular]
   Genes: TPO5
   Evidence: PMID 15668236 Closed in the default model.

1440. spermidine transport (r_1260)
   H+ [cytoplasm] + spermidine [extracellular] ⇌ H+ [extracellular] + spermidine [cytoplasm]
   Genes: AGP2 or DUR3 or GAP1 or TPO1 or TPO4 or SAM3
   Evidence: PMID 17218313, 9920864

1441. spermidine transport (r_1261)
   H+ [vacuole] + spermidine [cytoplasm] ⇌ H+ [cytoplasm] + spermidine [vacuole]
   Genes: TPO1 or TPO4
   Evidence: PMID 11171066